glycine biosynthesis II in Gemmiger sp. An50
Subsystem of 1965639.0 (lanl/friendlyNets), a genome-scale metabolic model of Gemmiger sp. An50. It holds 3 reactions.
The model file names no subsystems; reactions are grouped by the subsystem or pathway that their identifiers have in BiGG, VMH, KEGG or MetaCyc, so a group may be only a fragment of its pathway.

reaction | equation | compartment | EC | gene rule | PMID
RXN-8629 | DIHYDROLIPOYL-GCVH + NAD → PROTEIN-LIPOYLLYSINE + NADH + H+ | cytosol | 1.8.1.4 | - | -
glycine:H-protein-lipoyllysine oxidoreductase (decarboxylating, acceptor-amino-methylating) | Glycine + H+ + PROTEIN-LIPOYLLYSINE → CO2 + AMINOMETHYLDIHYDROLIPOYL-GCVH | cytosol | 1.4.4.2 | - | -
[protein]-8-S-aminomethyldihydrolipoyllysine:tetrahydrofolate aminomethyltransferase (ammonia-forming) | AMINOMETHYLDIHYDROLIPOYL-GCVH + Tetrahydrofolate → NH3 + 5-10-Methylenetetrahydrofolate + DIHYDROLIPOYL-GCVH | cytosol | 2.1.2.10 | - | -